Tyrosine metabolism in Escherichia coli ARS4 2123
Subsystem of AGORA2 Escherichia coli ARS4 2123, a genome-scale metabolic model of Escherichia coli ARS4 2123, version 2.01. It holds 9 reactions and 23 genes.

- 3,4-Dihydroxymandelaldehyde + H+ + NADH <-> 3,4-Dihydroxyphenylethyleneglycol + NAD+ in the cytosol. 3, 4-Dihydroxyphenylethyleneglycol:NAD+ Oxidoreductase (EC 1.1.1.1), encoded by WP_001314371.1 or ECARS42123_RS01200 or ECARS42123_RS14855 or ECARS42123_RS21115 or ECARS42123_RS03170 or ECARS42123_RS04635 or WP_000737363.1 or WP_000700787.1 or WP_000645206.1 or ECARS42123_RS16195 or WP_001058802.1.
- L-Arogenate + NAD+ <-> CO2 + NADH + L-tyrosine in the cytosol. Arogenate dehydrogenase (NAD+) (EC 1.3.1.43), encoded by 1005563.3.2968_10_23.peg.
- S-Adenosyl-L-methionine + NADPH + L-tyrosine <-> 5-Deoxyadenosine + H+ + Iminoglycine + L-methionine + NADP+ + p-Cresol in the cytosol. 2-iminoacetate synthase, encoded by 1005563.3.4368.peg.
- 2-Oxoglutarate + L-tyrosine <-> 3-(4-hydroxyphenyl)pyruvate + L-glutamate in the cytosol. Tyrosine Transaminase (EC 2.6.1.1, 2.6.1.5, 2.6.1.57, 2.6.1.9), encoded by 1005563.3.1716_21.peg or 1005563.3.2301_20.peg or 1005563.3.4437_16.peg or 1005563.3.4712_21.peg or 1005563.3.997_16_21.peg or 1005563.3.997_16_21.peg.
- 3-(4-hydroxyphenyl)pyruvate + O2 -> CO2 + homogentisate in the cytosol. 4-Hydroxyphenylpyruvate:Oxygen Oxidoreductase (EC 1.13.11.27), encoded by ECARS42123_RS01470 or ECARS42123_RS01470.
- 2 3-(4-hydroxyphenyl)pyruvate + O2 -> 2 4-hydroxyphenylacetate + 2 CO2 in the cytosol. 4-Hydroxyphenylpyruvate:oxygen oxidoreductase (decarboxylating), encoded by WP_000815366.1.
- Maleylpyruvate <-> 3-Fumarylpyruvate in the cytosol. 3-Maleylpyruvate cis-trans-isomerase, encoded by WP_000861334.1 or WP_000969371.1.
- NAD+ + Prephenate -> 3-(4-hydroxyphenyl)pyruvate + CO2 + NADH in the cytosol. prephenate dehydrogenase (EC 1.3.1.12), encoded by 1005563.3.2968_10_23.peg.
- NADP+ + Prephenate -> 3-(4-hydroxyphenyl)pyruvate + CO2 + NADPH in the cytosol. PrephenateNADP+ oxidoreductase(decarboxylating) (EC 1.3.1.13), encoded by ECARS42123_RS09200.

Genes: 1005563.3.4368.peg, WP_001314371.1, ECARS42123_RS01200, ECARS42123_RS14855, ECARS42123_RS21115, ECARS42123_RS03170, ECARS42123_RS04635, WP_000737363.1, WP_000700787.1, WP_000645206.1, ECARS42123_RS16195, WP_001058802.1, ECARS42123_RS01470, WP_000815366.1, 1005563.3.2968_10_23.peg, WP_000861334.1, WP_000969371.1, ECARS42123_RS09200, 1005563.3.1716_21.peg, 1005563.3.2301_20.peg, 1005563.3.4437_16.peg, 1005563.3.4712_21.peg, 1005563.3.997_16_21.peg